Cardiolipin Biosynthesis CL(a-13:0/a-21:0/i-16:0/i-13:0)[rac] (SMP0369527)

Organism: Homo sapiens
Category: Metabolite Pathway / Metabolic

Reactions among these elements
1. Dihydroxyacetone phosphate + NADH => Glycerol 3-phosphate + NAD; catalyst: Glycerol-3-phosphate dehydrogenase [NAD(+)], cytoplasmic (GPD1)
2. Anteisotridecanoyl-CoA + Glycerol 3-phosphate => Coenzyme A + LysoPA(a-13:0/0:0); catalyst: Glycerol-3-phosphate acyltransferase (GPAM)
3. LysoPA(a-13:0/0:0) + Anteisoheneicosanoyl-CoA => PA(a-13:0/a-21:0) + Coenzyme A; catalyst: 1-Acyl-sn-glycerol-3-phosphate acyltransferase epsilon (AGPAT5)
4. Cytidine triphosphate + PA(a-13:0/a-21:0) => Pyrophosphate + CDP-DG(a-13:0/a-21:0); catalyst: Phosphatidate cytidylyltransferase 2 (CDS2)
5. CDP-DG(a-13:0/a-21:0) + Glycerol 3-phosphate => PGP(a-13:0/a-21:0) + Cytidine monophosphate; catalyst: CDP-diacylglycerol--glycerol-3-phosphate 3-phosphatidyltransferase, mitochondrial (PGS1)

Proteins
Glycerol-3-phosphate dehydrogenase [NAD(+)], cytoplasmic (GPD1, P21695); 1-Acyl-sn-glycerol-3-phosphate acyltransferase epsilon (AGPAT5, Q9NUQ2); Phosphatidate cytidylyltransferase 2 (CDS2, O95674); CDP-diacylglycerol--glycerol-3-phosphate 3-phosphatidyltransferase, mitochondrial (PGS1, Q32NB8); Phosphatidylglycerophosphatase and protein-tyrosine phosphatase 1 (PTPMT1, Q8WUK0); Cardiolipin synthase (CRLS1, Q9UJA2); Glycerol-3-phosphate acyltransferase

Genes in the diagram
GPAM

Metabolites
Anteisoheneicosanoyl-CoA; Anteisotridecanoyl-CoA; CDP-DG(a-13:0/a-21:0); CDP-DG(i-16:0/i-13:0); Coenzyme A; Cytidine monophosphate; Cytidine triphosphate; Dihydroxyacetone phosphate; Glycerol 3-phosphate; Hydrogen Ion; LysoPA(a-13:0/0:0); NAD; NADH; PA(a-13:0/a-21:0); PG(16:0/16:0); PGP(a-13:0/a-21:0); Phosphate; Pyrophosphate; Water

Description
Cardiolipin (CL) is an important component of the inner mitochondrial membrane where it constitutes about 20% of the total lipid composition. It is essential for the optimal function of numerous enzymes that are involved in mitochondrial energy metabolism (Wikipedia). Cardiolipin biosynthesis occurs mainly in the mitochondria, but there also exists an alternative synthesis route for CDP-diacylglycerol that takes place in the endoplasmic reticulum. This second route may supplement this pathway. All membrane-localized enzymes are coloured dark green in the image. First, dihydroxyacetone phosphate (or glycerone phosphate) from glycolysis is used by the cytosolic enzyme glycerol-3-phosphate dehydrogenase [NAD(+)] to synthesize sn-glycerol 3-phosphate. Second, the mitochondrial outer membrane enzyme glycerol-3-phosphate acyltransferase esterifies an acyl-group to the sn-1 position of sn-glycerol 3-phosphate to form 1-acyl-sn-glycerol 3-phosphate (lysophosphatidic acid or LPA). Third, the enzyme 1-acyl-sn-glycerol-3-phosphate acyltransferase converts LPA into phosphatidic acid (PA or 1,2-diacyl-sn-glycerol 3-phosphate) by esterifying an acyl-group to the sn-2 position of the glycerol backbone. PA is then transferred to the inner mitochondrial membrane to continue cardiolipin synthesis. Fourth, magnesium-dependent phosphatidate cytidylyltransferase catalyzes the conversion of PA into CDP-diacylglycerol. Fifth, CDP-diacylglycerol--glycerol-3-phosphate 3-phosphatidyltransferase synthesizes phosphatidylglycerophosphate (PGP). Sixth, phosphatidylglycerophosphatase and protein-tyrosine phosphatase dephosphorylates PGP to form phosphatidylglycerol (PG). Last, cardiolipin synthase catalyzes the synthesis of cardiolipin by transferring a phosphatidyl group from a second CDP-diacylglycerol to PG. It requires a divalent metal cation cofactor.

References
PMID 16678169, PMID 21173190, PMID 22409430, PMID 18238778, PMID 24549054, PMID 7772607, PMID 14702039, PMID 17974005